Reactions with no subsystem in an organism or community that the file does not name (part 8 of 15)
Subsystem of gmx (ericamanga/SoybeanSeedModel), a genome-scale metabolic model of an organism or community that the file does not name. It holds 2664 reactions and 6118 genes.

1325. (+)-secoisolariciresinol monoglucoside glucosyltransferase
   UDP-alpha;-D-glucose + (+)-secoisolariciresinol monoglucoside -> H+ + UDP + (+)-secoisolariciresinol diglucoside  (cytosol)
   Genes: GLYMA.19G025100 or GLYMA.13G061500 or GLYMA.13G173900 or GLYMA.13G061600 or GLYMA.19G025200 or GLYMA.18G247100

1326. RXN-2208
   UDP-alpha;-D-glucose + 4-methylthiobutylhydroximate -> H+ + UDP + 3-methylthiopropyl-desulfoglucosinolate  (cytosol)
   Genes: GLYMA.01G036000 or GLYMA.02G029900

1327. RXN-4721
   UDP-alpha;-D-glucose + trans-zeatin -> H+ + UDP + trans-zeatin-7-N-glucoside  (cytosol)
   Genes: GLYMA.11G225600 or GLYMA.11G225500

1328. RXN-4722
   UDP-alpha;-D-glucose + trans-zeatin -> H+ + UDP + trans-zeatin-9-N-glucoside  (cytosol)
   Genes: GLYMA.11G225600 or GLYMA.11G225500

1329. RXN-4723
   UDP-alpha;-D-glucose + trans-zeatin -> H+ + UDP + trans-zeatin-O-glucoside  (cytosol)
   Genes: GLYMA.10G108400 or GLYMA.10G107900 or GLYMA.02G184200 or GLYMA.02G186000 or GLYMA.19G187200 or GLYMA.19G136700 or GLYMA.19G029300 or GLYMA.19G187600 or GLYMA.03G187000 or GLYMA.19G029500 or GLYMA.03G186900 or GLYMA.10G062200 or GLYMA.01G085400 or GLYMA.01G085700 or GLYMA.19G029700 or GLYMA.13G056600 or GLYMA.03G187500 or GLYMA.13G056800 or GLYMA.01G085800 or GLYMA.14G002500 or GLYMA.03G134500 or GLYMA.01G085600 or GLYMA.03G187700

1330. RXN-4736
   UDP-alpha;-D-glucose + trans-zeatin-O-glucoside -> H+ + UDP + trans-zeatin-O-glucoside-7-N-glucoside  (cytosol)
   Genes: GLYMA.11G225600 or GLYMA.11G225500

1331. RXN-4724
   UDP-alpha;-D-glucose + dihydrozeatin -> H+ + UDP + dihydrozeatin-7-N-glucose  (cytosol)

1332. RXN-4725
   UDP-alpha;-D-glucose + dihydrozeatin -> H+ + UDP + dihydrozeatin-9-N-glucoside  (cytosol)
   Genes: GLYMA.11G225600 or GLYMA.11G225500

1333. RXN-4737
   UDP-alpha;-D-glucose + dihydrozeatin-9-N-glucoside -> H+ + UDP + dihydrozeatin-9-N-glucoside-O-glucoside  (cytosol)
   Genes: GLYMA.19G187200 or GLYMA.19G029300 or GLYMA.19G187600 or GLYMA.03G187000 or GLYMA.19G029500 or GLYMA.03G186900 or GLYMA.10G062200 or GLYMA.01G085400 or GLYMA.01G085700 or GLYMA.19G029700 or GLYMA.13G056600 or GLYMA.03G187500 or GLYMA.13G056800 or GLYMA.01G085800 or GLYMA.14G002500 or GLYMA.01G085600 or GLYMA.03G187700

1334. RXN-4726
   UDP-alpha;-D-glucose + dihydrozeatin -> H+ + UDP + dihydrozeatin-O-glucoside  (cytosol)
   Genes: GLYMA.19G187200 or GLYMA.19G029300 or GLYMA.19G187600 or GLYMA.03G187000 or GLYMA.19G029500 or GLYMA.03G186900 or GLYMA.10G062200 or GLYMA.01G085400 or GLYMA.01G085700 or GLYMA.19G029700 or GLYMA.13G056600 or GLYMA.03G187500 or GLYMA.13G056800 or GLYMA.01G085800 or GLYMA.14G002500 or GLYMA.01G085600 or GLYMA.03G187700

1335. RXN-4727
   UDP-alpha;-D-glucose + N6-dimethylallyladenine -> H+ + UDP + isopentenyladenine-7-N-glucoside  (cytosol)
   Genes: GLYMA.11G225600 or GLYMA.11G225500

1336. RXN-4728
   UDP-alpha;-D-glucose + N6-dimethylallyladenine -> H+ + UDP + isopentenyladenine-9-N-glucoside  (cytosol)
   Genes: GLYMA.11G225600 or GLYMA.11G225500

1337. RXN-4729
   UDP-alpha;-D-glucose + benzyladenine -> H+ + UDP + benzyladenine-7-N-glucoside  (cytosol)
   Genes: GLYMA.11G225600 or GLYMA.11G225500

1338. RXN-4730
   UDP-alpha;-D-glucose + benzyladenine -> H+ + UDP + benzyladenine-9-N-glucoside  (cytosol)
   Genes: GLYMA.11G225600 or GLYMA.11G225500

1339. RXN-4731
   UDP-alpha;-D-glucose + kinetin -> H+ + UDP + kinetin-7-N-glucoside  (cytosol)
   Genes: GLYMA.11G225600 or GLYMA.11G225500

1340. RXN-4732
   UDP-alpha;-D-glucose + kinetin -> H+ + UDP + kinetin-9-N-glucoside  (cytosol)
   Genes: GLYMA.11G225600 or GLYMA.11G225500

1341. RXN-4733
   UDP-alpha;-D-glucose + cis-zeatin -> H+ + UDP + cis-zeatin-7-N-glucoside  (cytosol)
   Genes: GLYMA.11G225600 or GLYMA.11G225500

1342. RXN-4734
   UDP-alpha;-D-glucose + cis-zeatin -> H+ + UDP + cis-zeatin-9-N-glucoside  (cytosol)
   Genes: GLYMA.11G225600 or GLYMA.11G225500

1343. RXN-4735
   UDP-alpha;-D-glucose + cis-zeatin -> H+ + UDP + cis-zeatin-O-glucoside  (cytosol)
   Genes: GLYMA.19G187400 or GLYMA.18G274400 or GLYMA.03G187200 or GLYMA.19G187700 or GLYMA.10G062600 or GLYMA.19G187000 or GLYMA.03G187400 or GLYMA.19G187500 or GLYMA.19G187100 or GLYMA.10G062300 or GLYMA.19G187200 or GLYMA.16G073900 or GLYMA.19G029300 or GLYMA.19G187600 or GLYMA.03G187000 or GLYMA.19G029500 or GLYMA.03G186900 or GLYMA.10G062200 or GLYMA.01G085400 or GLYMA.01G085700 or GLYMA.19G029700 or GLYMA.13G056600 or GLYMA.03G187500 or GLYMA.13G056800 or GLYMA.01G085800 or GLYMA.14G002500 or GLYMA.01G085600 or GLYMA.03G187700

1344. RXN-10639
   alpha;-D-glucose 1-phosphate <-> beta;-D-glucose 1-phosphate  (cytosol)

1345. BETA-PHOSPHOGLUCOMUTASE-RXN
   beta;-D-glucose 1-phosphate -> beta;-D-glucose 6-phosphate  (cytosol)

1346. RXN66-532
   alpha;-D-glucose 1-phosphate <-> D-glucopyranose 6-phosphate  (cytosol)
   Genes: GLYMA.03G042000 or GLYMA.05G237000 or GLYMA.08G044100 or GLYMA.20G018000 or GLYMA.10G210700 or GLYMA.20G179900 or GLYMA.03G046100 or GLYMA.10G241000 or GLYMA.20G153600

1347. MYO-INOSITOL-1-PHOSPHATE-SYNTHASE-RXN
   D-glucopyranose 6-phosphate -> 1D-myo-inositol 3-monophosphate  (cytosol)
   Genes: GLYMA.18G018600 or GLYMA.05G180600 or GLYMA.08G138200 or GLYMA.11G238800

1348. RXN-13720
   D-glucopyranose 6-phosphate -> beta;-D-fructofuranose 6-phosphate  (cytosol)
   Genes: GLYMA.06G093100 or GLYMA.04G032600 or GLYMA.02G212600 or GLYMA.04G092400 or GLYMA.14G180500 or GLYMA.19G017200 or GLYMA.06G094300 or GLYMA.06G032500

1349. UTPHEXPURIDYLYLTRANS-RXN
   H+ + UTP + alpha;-D-galactose 1-phosphate -> UDP-alpha;-D-galactose + diphosphate  (cytosol)
   Genes: GLYMA.16G153300 or GLYMA.06G118100 or GLYMA.04G245100

1350. RXN1F-775
   UDP-alpha;-D-glucose + cyanidin -> UDP + cyanidin-3-O-beta;-D-glucoside  (cytosol)

1351. cyanidin 3-O-glucoside 2-O"-xylosyltransferase
   UDP-alpha;-D-xylose + cyanidin-3-O-beta;-D-glucoside -> UDP + cyanidin 3-O-[2"-O-(xylosyl) glucoside  (cytosol)
   Genes: GLYMA.06G235000

1352. RXN-8169
   UDP-alpha;-D-glucose + cyanidin-3-O-beta;-D-glucoside -> H+ + UDP + cyanidin 3,5-di-O-beta;-D-glucoside  (cytosol)

1353. RXN-8176
   UDP-alpha;-D-glucose + cyanidin-3-O-beta;-D-glucoside -> H+ + UDP + cyanidin 3-O-sophoroside  (cytosol)
   Genes: GLYMA.12G131900 or GLYMA.12G132500 or GLYMA.13G289100 or GLYMA.13G289200 or GLYMA.12G120200 or GLYMA.12G212700 or GLYMA.18G085800 or GLYMA.12G212600 or GLYMA.13G254700 or GLYMA.06G285700 or GLYMA.13G289000 or GLYMA.08G332500

1354. (+)-dihydrokaempferol 3',5'-hydroxylase
   H+ + 2 NADPH + 2 oxygen + (+)-dihydrokaempferol -> 2 NADP+ + 2 H2O + dihydromyricetin  (cytosol)

1355. MALIC-NADP-RXN
   NADP+ + (S)-malate -> NADPH + CO2 + pyruvate  (cytosol)
   Genes: GLYMA.18G124100 or GLYMA.05G227400 or GLYMA.01G008500 or GLYMA.08G201200 or GLYMA.08G034300 or GLYMA.16G077800 or GLYMA.04G086300 or GLYMA.13G354900 or GLYMA.06G087800 or GLYMA.15G204400 or GLYMA.07G015700 or GLYMA.18G261800 or GLYMA.15G241700 or GLYMA.15G019300

1356. RXN8J2-1
   (S)-malate + UDP-N-acetyl-alpha;-D-glucosamine -> H+ + UDP + malyl-N-acetyl-D-glucosamine  (cytosol)
   Genes: GLYMA.08G207600 or GLYMA.15G013400 or GLYMA.13G360500 or GLYMA.16G106900 or GLYMA.07G034500

1357. RXN_13408_c
   NAD + (S)-malate -> H+ + NADH + Oxaloacetate  (cytosol)
   Genes: GLYMA.08G063800 or GLYMA.11G043900 or GLYMA.07G185400 or GLYMA.17G100600 or GLYMA.05G026300

1358. RXN-2541
   H+ + homogentisate + phytyl diphosphate -> CO2 + diphosphate + 2-methyl-6-phytyl-1,4-benzoquinol  (cytosol)
   Genes: GLYMA.13G097800 or GLYMA.17G061900

1359. RXN-2561
   2-methyl-6-phytyl-1,4-benzoquinol -> delta;-tocopherol  (cytosol)
   Genes: GLYMA.04G082500 or GLYMA.06G084100 or GLYMA.04G082300

1360. RXN-2761
   H+ + all-trans-nonaprenyl diphosphate + homogentisate -> CO2 + diphosphate + 2-methyl-6-all-trans-nonaprenyl-1,4-benzoquinol  (cytosol)
   Genes: GLYMA.02G168000 or GLYMA.09G103500 or GLYMA.03G206500 or GLYMA.18G141100 or GLYMA.19G204100 or GLYMA.02G168400

1361. SPONTPRO-RXN
   H+ + H2O + (S)-1-pyrroline-5-carboxylate <-> L-GLUTAMATE GAMMA-SEMIALDEHYDE c  (cytosol)

1362. 1.5.1.9-RXN
   NAD + H2O + L-saccharopine -> H+ + NADH + L-glutamate + (S)-2-amino-6-oxohexanoate  (cytosol)
   Genes: GLYMA.13G115500 or GLYMA.17G044300

1363. ALLYSINE_DEHYDROG_RXN_c
   NAD + H2O + (S)-2-amino-6-oxohexanoate -> 2 H+ + NADH + CPD-468_c  (cytosol)

1364. RXN-8173
   (S)-2-amino-6-oxohexanoate <-> H+ + H2O + (S)-2,3,4,5-tetrahydropiperidine-2-carboxylate  (cytosol)

1365. CTPSYN-RXN
   H2O + ATP + UTP + L-glutamine -> 2 H+ + L-glutamate + phosphate + ADP + CTP  (cytosol)
   Genes: GLYMA.15G266600 or GLYMA.02G014200 or GLYMA.15G217500 or GLYMA.16G096500 or GLYMA.08G232600 or GLYMA.08G161000 or GLYMA.10G014900 or GLYMA.08G264800

1366. 2.7.7.14-RXN
   H+ + phosphoryl-ethanolamine + CTP -> diphosphate + CDP-ethanolamine  (cytosol)
   Genes: GLYMA.18G220000 or GLYMA.09G270100 or GLYMA.08G028200 or GLYMA.05G221700

1367. CDPKIN-RXN
   ATP + CDP <-> ADP + CTP  (cytosol)
   Genes: GLYMA.05G045200 or GLYMA.07G115900 or GLYMA.03G109500 or GLYMA.17G127400

1368. DOLICHOL-KINASE-RXN
   CTP + a dolichol -> H+ + CDP + a dolichyl phosphate  (cytosol)
   Genes: GLYMA.12G177300 or GLYMA.13G323400

1369. Deoxycytidylate kinase
   ATP + CMP <-> ADP + CDP  (cytosol)
   Genes: GLYMA.03G102700 or GLYMA.07G121000

1370. RXN-12198
   H2O + CDP -> H+ + phosphate + CMP  (cytosol)

1371. RXN-11625
   CTP + (2E,6E)-farnesol -> H+ + CDP + 2-trans,-6-trans-farnesyl monophosphate  (cytosol)
   Genes: GLYMA.18G059900

1372. RXN-11626
   CTP + 2-trans,-6-trans-farnesyl monophosphate -> (2E,6E)-farnesyl diphosphate + CDP  (cytosol)

1373. RXN-11527
   (2E,6E)-farnesyl diphosphate -> diphosphate + (+)-germacrene A  (cytosol)

1374. RXN-8962
   H+ + NADPH + oxygen + (+)-germacrene A -> NADP+ + H2O + germacra-1(10),4,11(13)-trien-12-ol  (cytosol)
   Genes: GLYMA.07G089800

1375. RXN-12449
   2 NADP+ + H2O + germacra-1(10),4,11(13)-trien-12-ol -> 3 H+ + 2 NADPH + germacra-1(10),4,11(13)-trien-12-oate  (cytosol)
   Genes: GLYMA.07G089800

1376. germacrene A acid 6-hydroxylase
   H+ + NADPH + oxygen + germacra-1(10),4,11(13)-trien-12-oate -> NADP+ + H2O + 6alpha;-hydroxy-germacra-1(10),4,11(13)-trien-12-oate  (cytosol)
   Genes: GLYMA.17G125300 or GLYMA.09G186000 or GLYMA.07G089900 or GLYMA.05G042800 or GLYMA.03G031300 or GLYMA.08G040600

1377. RXN-15459
   H+ + 6alpha;-hydroxy-germacra-1(10),4,11(13)-trien-12-oate -> H2O + (+)-costunolide  (cytosol)

1378. parthenolide synthase
   H+ + NADPH + oxygen + (+)-costunolide -> NADP+ + H2O + parthenolide  (cytosol)

1379. parthenolide 3-hydroxylase
   H+ + NADPH + oxygen + parthenolide -> NADP+ + H2O + 3beta;-hydroxyparthenolide  (cytosol)
   Genes: GLYMA.07G194400 or GLYMA.07G194300 or GLYMA.16G195600 or GLYMA.09G142200 or GLYMA.09G142900 or GLYMA.09G260900 or GLYMA.16G195500 or GLYMA.13G181900 or GLYMA.09G142500

1380. costunolide 3-hydroxylase
   H+ + NADPH + oxygen + (+)-costunolide -> NADP+ + H2O + 3beta;-hydroxycostunolide  (cytosol)
   Genes: GLYMA.07G194400 or GLYMA.07G194300 or GLYMA.16G195600 or GLYMA.09G142200 or GLYMA.09G142900 or GLYMA.09G260900 or GLYMA.16G195500 or GLYMA.13G181900 or GLYMA.09G142500

1381. germacrene A acid 8-hydroxylase
   H+ + NADPH + oxygen + germacra-1(10),4,11(13)-trien-12-oate -> NADP+ + H2O + 8beta;-hydroxy-germacra-1(10),4,11(13)-trien-12-oate  (cytosol)

1382. RXN-8971
   2 H+ + NADPH + oxygen + germacra-1(10),4,11(13)-trien-12-oate -> NADP+ + 2 H2O + (+)-costunolide  (cytosol)
   Genes: GLYMA.17G125300 or GLYMA.09G186000 or GLYMA.06G176100 or GLYMA.04G110400 or GLYMA.07G089900 or GLYMA.05G042800 or GLYMA.09G142300 or GLYMA.05G042500 or GLYMA.17G125400 or GLYMA.05G042600 or GLYMA.06G176200 or GLYMA.03G031300 or GLYMA.08G040600

1383. germacrene A alcohol dehydrogenase
   NADP+ + germacra-1(10),4,11(13)-trien-12-ol -> H+ + NADPH + germacra-1(10),4,11(13)-trien-12-al  (cytosol)
   Genes: GLYMA.07G089800

1384. germacrene A alcohol dehydrogenase
   NADP+ + H2O + germacra-1(10),4,11(13)-trien-12-al -> 2 H+ + NADPH + germacra-1(10),4,11(13)-trien-12-oate  (cytosol)
   Genes: GLYMA.07G089800

1385. RXN-11575
   H2O + (2E,6E)-farnesyl diphosphate -> diphosphate + (3R,6E)-nerolidol  (cytosol)

1386. RXN-8619
   H+ + NADPH + oxygen + (3R,6E)-nerolidol -> NADP+ + 2 H2O + (3E)-4,8-dimethylnona-1,3,7-triene + but-1-en-3-one  (cytosol)

1387. RXN-12293
   H+ + NADPH + but-1-en-3-one -> NADP+ + butan-2-one  (cytosol)

1388. RXN-13162
   H+ + NADPH + 2 (2E,6E)-farnesyl diphosphate -> NADP+ + 2 diphosphate + squalene  (cytosol)
   Genes: GLYMA.05G113900 or GLYMA.11G112000 or GLYMA.12G038200

1389. squalene synthase
   NAD + diphosphate + squalene -> H+ + NADH + presqualene diphosphate  (cytosol)
   Genes: GLYMA.05G113900 or GLYMA.11G112000 or GLYMA.12G038200

1390. SQUALENE-MONOOXYGENASE-RXN
   H+ + NADPH + oxygen + squalene -> NADP+ + H2O + (3S)-2,3-epoxy-2,3-dihydrosqualene  (cytosol)
   Genes: GLYMA.14G090400 or GLYMA.U038300 or GLYMA.15G061800 or GLYMA.13G253100 or GLYMA.04G048300 or GLYMA.04G048200 or GLYMA.07G185500 or GLYMA.04G048500 or GLYMA.06G049500 or GLYMA.08G063700 or GLYMA.18G118100

1391. CYCLOARTENOL-SYNTHASE-RXN
   (3S)-2,3-epoxy-2,3-dihydrosqualene <-> cycloartenol  (cytosol)
   Genes: GLYMA.01G001500 or GLYMA.15G223600 or GLYMA.01G001300

1392. lupeol synthase
   (3S)-2,3-epoxy-2,3-dihydrosqualene <-> lupeol  (cytosol)
   Genes: GLYMA.08G027000 or GLYMA.20G192700

1393. lupeol 28-monooxygenase
   H+ + NADPH + oxygen + lupeol -> NADP+ + H2O + betulin  (cytosol)
   Genes: GLYMA.05G170400 or GLYMA.05G166900 or GLYMA.08G026900 or GLYMA.08G243600 or GLYMA.05G220500 or GLYMA.08G128600

1394. betulin dehydrogenase
   H+ + NADPH + oxygen + betulin -> NADP+ + 2 H2O + betulinic aldehyde  (cytosol)
   Genes: GLYMA.05G170400 or GLYMA.05G166900 or GLYMA.08G026900 or GLYMA.08G243600 or GLYMA.05G220500 or GLYMA.08G128600

1395. betulinic aldehyde 28-monooxygenase
   H+ + NADPH + oxygen + betulinic aldehyde -> NADP+ + H2O + betulinate  (cytosol)
   Genes: GLYMA.05G170400 or GLYMA.05G166900 or GLYMA.08G026900 or GLYMA.08G243600 or GLYMA.05G220500 or GLYMA.08G128600

1396. lupeol 28-oxidase
   3 H+ + 3 NADPH + 3 oxygen + lupeol -> 3 NADP+ + 4 H2O + betulinate  (cytosol)
   Genes: GLYMA.08G026900 or GLYMA.08G243600 or GLYMA.05G220500 or GLYMA.08G128600

1397. RXN-7570
   (3S)-2,3-epoxy-2,3-dihydrosqualene <-> beta;-amyrin  (cytosol)
   Genes: GLYMA.07G001300 or GLYMA.15G101800 or GLYMA.08G225800 or GLYMA.03G121500 or GLYMA.03G121300 or GLYMA.15G065600 or GLYMA.03G121600 or GLYMA.09G109500

1398. RXN-12680
   2 H+ + 2 NADPH + 2 oxygen + beta;-amyrin -> 2 NADP+ + 3 H2O + 11-oxo-beta;-amyrin  (cytosol)
   Genes: GLYMA.01G199800

1399. 11-oxo-beta;-amyrin 30-monooxygenase
   H+ + NADPH + oxygen + 11-oxo-beta;-amyrin -> NADP+ + H2O + 30-hydroxy-11-oxo-beta;-amyrin  (cytosol)
   Genes: GLYMA.13G261700 or GLYMA.15G243300 or GLYMA.13G261800 or GLYMA.15G244300 or GLYMA.15G243400 or GLYMA.13G262000 or GLYMA.15G245100 or GLYMA.06G227400 or GLYMA.03G226800 or GLYMA.08G238100 or GLYMA.06G227300 or GLYMA.06G238500 or GLYMA.13G277100 or GLYMA.13G262100 or GLYMA.15G245000 or GLYMA.15G245300 or GLYMA.15G244200 or GLYMA.15G243200 or GLYMA.09G102200

1400. 30-hydroxy-11-oxo-beta;-amyrin dehydrogenase
   H+ + NADPH + oxygen + 30-hydroxy-11-oxo-beta;-amyrin -> NADP+ + 2 H2O + glycyrrhetaldehyde  (cytosol)
   Genes: GLYMA.13G261700 or GLYMA.15G243300 or GLYMA.13G261800 or GLYMA.15G244300 or GLYMA.15G243400 or GLYMA.13G262000 or GLYMA.15G245100 or GLYMA.06G227400 or GLYMA.03G226800 or GLYMA.08G238100 or GLYMA.06G227300 or GLYMA.06G238500 or GLYMA.13G277100 or GLYMA.13G262100 or GLYMA.15G245000 or GLYMA.15G245300 or GLYMA.15G244200 or GLYMA.15G243200 or GLYMA.09G102200

1401. glycyrrhetaldehyde 30-monooxygenase
   NADPH + oxygen + glycyrrhetaldehyde -> NADP+ + H2O + glycyrrhetinate  (cytosol)
   Genes: GLYMA.13G261700 or GLYMA.15G243300 or GLYMA.13G261800 or GLYMA.15G244300 or GLYMA.15G243400 or GLYMA.13G262000 or GLYMA.15G245100 or GLYMA.06G227400 or GLYMA.03G226800 or GLYMA.08G238100 or GLYMA.06G227300 or GLYMA.06G238500 or GLYMA.13G277100 or GLYMA.13G262100 or GLYMA.15G245000 or GLYMA.15G245300 or GLYMA.15G244200 or GLYMA.15G243200 or GLYMA.09G102200

1402. 11-oxo-beta;-amyrin 30-oxidase
   2 H+ + 3 NADPH + 3 oxygen + 11-oxo-beta;-amyrin -> 3 NADP+ + 4 H2O + glycyrrhetinate  (cytosol)
   Genes: GLYMA.13G261700 or GLYMA.15G243300 or GLYMA.13G261800 or GLYMA.15G244300 or GLYMA.15G243400 or GLYMA.13G262000 or GLYMA.15G245100 or GLYMA.06G227400 or GLYMA.03G226800 or GLYMA.08G238100 or GLYMA.06G227300 or GLYMA.06G238500 or GLYMA.13G277100 or GLYMA.13G262100 or GLYMA.15G245000 or GLYMA.15G245300 or GLYMA.15G244200 or GLYMA.15G243200 or GLYMA.09G102200

1403. beta;-amyrin monooxygenase
   H+ + NADPH + oxygen + beta;-amyrin -> NADP+ + H2O + 11alpha;-hydroxy-beta;-amyrin  (cytosol)
   Genes: GLYMA.01G199800

1404. 11alpha;-hydroxy-beta;-amyrin dehydrogenase
   H+ + NADPH + oxygen + 11alpha;-hydroxy-beta;-amyrin -> NADP+ + 2 H2O + 11-oxo-beta;-amyrin  (cytosol)
   Genes: GLYMA.01G199800

1405. beta;-amyrin 28-monooxygenase
   H+ + NADPH + oxygen + beta;-amyrin -> NADP+ + H2O + erythrodiol  (cytosol)
   Genes: GLYMA.05G170400 or GLYMA.08G125000 or GLYMA.08G125100 or GLYMA.05G166900 or GLYMA.08G026900 or GLYMA.08G243600 or GLYMA.05G220500 or GLYMA.08G128600 or GLYMA.18G265600

1406. erythrodiol dehydrogenase
   H+ + NADPH + oxygen + erythrodiol -> NADP+ + 2 H2O + oleanolic aldehyde  (cytosol)
   Genes: GLYMA.05G170400 or GLYMA.08G125000 or GLYMA.08G125100 or GLYMA.05G166900 or GLYMA.08G026900 or GLYMA.08G243600 or GLYMA.05G220500 or GLYMA.08G128600 or GLYMA.18G265600

1407. oleanolic aldehyde 28-monooxygenase
   NADPH + oxygen + oleanolic aldehyde -> NADP+ + H2O + oleanolate  (cytosol)
   Genes: GLYMA.05G170400 or GLYMA.08G125000 or GLYMA.08G125100 or GLYMA.05G166900 or GLYMA.08G026900 or GLYMA.08G243600 or GLYMA.05G220500 or GLYMA.08G128600 or GLYMA.18G265600

1408. beta;-amyrin 28-oxidase
   2 H+ + 3 NADPH + 3 oxygen + beta;-amyrin -> 3 NADP+ + 4 H2O + oleanolate  (cytosol)
   Genes: GLYMA.05G170400 or GLYMA.08G125000 or GLYMA.08G125100 or GLYMA.05G166900 or GLYMA.08G026900 or GLYMA.08G243600 or GLYMA.05G220500 or GLYMA.08G128600 or GLYMA.18G265600

1409. RXN-8083
   H+ + NADPH + oxygen + beta;-amyrin -> NADP+ + H2O + sophoradiol  (cytosol)

1410. RXN66_281_NADP_c
   NADP+ + diphosphate + squalene -> H+ + NADPH + presqualene diphosphate  (cytosol)
   Genes: GLYMA.05G113900 or GLYMA.11G112000 or GLYMA.12G038200

1411. RXN-13162
   H+ + NADH + 2 (2E,6E)-farnesyl diphosphate -> NAD + 2 diphosphate + squalene  (cytosol)
   Genes: GLYMA.05G113900 or GLYMA.11G112000 or GLYMA.12G038200

1412. RXN-8416
   (2E,6E)-farnesyl diphosphate -> diphosphate + alpha;-copaene  (cytosol)
   Genes: GLYMA.12G138800

1413. RXN-8422
   (2E,6E)-farnesyl diphosphate -> diphosphate + (E)-beta;-farnesene  (cytosol)
   Genes: GLYMA.12G179500

1414. RXN-8553
   (2E,6E)-farnesyl diphosphate -> diphosphate + (E,E)-germacrene B  (cytosol)

1415. RXN-8561
   (2E,6E)-farnesyl diphosphate -> diphosphate + germacrene C  (cytosol)

1416. RXN-8562
   (2E,6E)-farnesyl diphosphate -> diphosphate + (-)-germacrene D  (cytosol)
   Genes: GLYMA.12G216200 or GLYMA.13G285100 or GLYMA.U032900 or GLYMA.13G285200 or GLYMA.12G138600 or GLYMA.12G140600 or GLYMA.12G138100 or GLYMA.13G099100

1417. RXN-8574
   (2E,6E)-farnesyl diphosphate -> diphosphate + (E,E)-alpha;-farnesene  (cytosol)
   Genes: GLYMA.13G183600 or GLYMA.07G192800 or GLYMA.06G291800 or GLYMA.13G321100 or GLYMA.12G179500

1418. RXN-8616
   H2O + (2E,6E)-farnesyl diphosphate -> diphosphate + (3S,6E)-nerolidol  (cytosol)
   Genes: GLYMA.08G061600 or GLYMA.07G187700 or GLYMA.07G187600 or GLYMA.13G250400

1419. RXN-11911
   H+ + NADPH + oxygen + (3S,6E)-nerolidol -> NADP+ + 2 H2O + (3E)-4,8-dimethylnona-1,3,7-triene + but-1-en-3-one  (cytosol)

1420. RXN-8648
   H2O + (2E,6E)-farnesyl diphosphate -> diphosphate + (1E,4S,5E,7R)-germacra-1(10),5-dien-11-ol  (cytosol)
   Genes: GLYMA.13G099100 or GLYMA.12G140600 or GLYMA.12G138600 or GLYMA.12G138100 or GLYMA.13G285200

1421. RXN-8931
   (2E,6E)-farnesyl diphosphate -> diphosphate + (Z,E)-alpha;-farnesene  (cytosol)
   Genes: GLYMA.12G179500

1422. RXN-8939
   (2E,6E)-farnesyl diphosphate -> diphosphate + (+)-germacrene D  (cytosol)

1423. RXN-8992
   (2E,6E)-farnesyl diphosphate + 5 DELTA3-ISOPENTENYL-PP_c -> 5 diphosphate + all-trans-octaprenyl diphosphate  (cytosol)
   Genes: GLYMA.13G262200 or GLYMA.15G243100

1424. TRANS-HEXAPRENYLTRANSTRANSFERASE-RXN
   (2E,6E)-farnesyl diphosphate + 4 DELTA3-ISOPENTENYL-PP_c -> 4 diphosphate + all-trans-heptaprenyl diphosphate  (cytosol)
   Genes: GLYMA.02G226200 or GLYMA.14G193000 or GLYMA.14G193100 or GLYMA.13G262200 or GLYMA.15G243100

1425. TRANS-PENTAPRENYLTRANSFERASE-RXN
   (2E,6E)-farnesyl diphosphate + 3 DELTA3-ISOPENTENYL-PP_c -> 3 diphosphate + all-trans-hexaprenyl diphosphate  (cytosol)
   Genes: GLYMA.13G262200 or GLYMA.15G243100

1426. RXN_12263_c
   2 (2E,6E)-farnesyl diphosphate -> presqualene diphosphate + diphosphate  (cytosol)
   Genes: GLYMA.11G112000 or GLYMA.12G038200 or GLYMA.05G113900 or GLYMA.11G112000 or GLYMA.12G038200

1427. RXN-12195
   H2O + CTP -> H+ + phosphate + CDP  (cytosol)
   Genes: GLYMA.01G158800

1428. RXN-12200
   2 H2O + CTP -> 2 H+ + 2 phosphate + CMP  (cytosol)

1429. RXN-7683
   CTP + phytol -> H+ + CDP + phytyl monophosphate  (cytosol)
   Genes: GLYMA.10G200500 or GLYMA.20G190100

1430. RXN0-383
   H2O + CTP -> H+ + diphosphate + CMP  (cytosol)
   Genes: GLYMA.06G197800 or GLYMA.05G023900 or GLYMA.05G101400 or GLYMA.03G089400 or GLYMA.U013500

1431. RXNQT-4386
   H+ + CTP + dipalmitoyl phosphatidate -> diphosphate + CDP-1,2-dipalmitoylglycerol  (cytosol)
   Genes: GLYMA.11G161400 or GLYMA.18G055100

1432. RXNQT-4387
   H+ + CTP + 1-18:1-2-18:1-phosphatidate -> diphosphate + CDP-1-18:1(9Z)-2-18:1(9Z)-glycerol  (cytosol)
   Genes: GLYMA.11G161400 or GLYMA.18G055100

1433. GLUTAMIN-RXN
   H2O + L-glutamine -> L-glutamate + ammonium  (cytosol)
   Genes: GLYMA.13G328600 or GLYMA.15G045100 or GLYMA.03G128300 or GLYMA.19G130800 or GLYMA.16G089200 or GLYMA.20G025400 or GLYMA.09G131000 or GLYMA.20G057200 or GLYMA.04G171000 or GLYMA.01G116100 or GLYMA.01G112800 or GLYMA.05G188500 or GLYMA.13G225000 or GLYMA.11G171400 or GLYMA.06G150000 or GLYMA.15G087200 or GLYMA.03G060100 or GLYMA.11G240200 or GLYMA.04G216000 or GLYMA.20G148800 or GLYMA.18G017200 or GLYMA.11G170300 or GLYMA.18G061100 or GLYMA.14G195000 or GLYMA.02G228100

1434. GMP-SYN-GLUT-RXN
   H2O + ATP + L-glutamine + XMP -> 2 H+ + L-glutamate + diphosphate + GMP + AMP  (cytosol)
   Genes: GLYMA.08G015000 or GLYMA.05G208400

1435. GUANYL-KIN-RXN
   ATP + GMP -> ADP + GDP  (cytosol)
   Genes: GLYMA.08G237000 or GLYMA.19G141200 or GLYMA.10G100800 or GLYMA.13G210400 or GLYMA.03G138200 or GLYMA.02G182400 or GLYMA.15G102400

1436. GMP 5'-nucleotidase
   H2O + GMP -> phosphate + guanosine  (cytosol)
   Genes: GLYMA.17G250700 or GLYMA.06G031900

1437. GUANOSINE-DEAMINASE-RXN
   H+ + H2O + guanosine -> ammonium + xanthosine  (cytosol)

1438. RXN-7596
   S-adenosyl-L-methionine + xanthosine -> H+ + S-adenosyl-L-homocysteine + 7-methylxanthosine  (cytosol)
   Genes: GLYMA.09G254200 or GLYMA.09G253900 or GLYMA.04G010900 or GLYMA.18G238900 or GLYMA.03G042300 or GLYMA.18G239100 or GLYMA.18G239000 or GLYMA.09G254000

1439. RXN0-363
   H2O + xanthosine -> D-ribofuranose + xanthine  (cytosol)
   Genes: GLYMA.03G193800 or GLYMA.19G193700 or GLYMA.04G126900

1440. xanthosine phosphorylase
   phosphate + xanthosine -> alpha;-D-ribose-1-phosphate + xanthine  (cytosol)

1441. GUANOSINEKIN-RXN
   ATP + guanosine -> H+ + ADP + GMP  (cytosol)

1442. guanosine hydrolase
   H2O + guanosine -> D-ribofuranose + guanine  (cytosol)

1443. GUANINE-DEAMINASE-RXN
   H+ + H2O + guanine -> ammonium + xanthine  (cytosol)
   Genes: GLYMA.08G151200 or GLYMA.04G156500 or GLYMA.17G042400 or GLYMA.13G117500 or GLYMA.09G080100 or GLYMA.15G186100 or GLYMA.10G160200 or GLYMA.20G228200

1444. GUANPRIBOSYLTRAN-RXN
   5-phospho-alpha;-D-ribose 1-diphosphate + guanine -> diphosphate + GMP  (cytosol)
   Genes: GLYMA.10G220400 or GLYMA.20G171100

1445. guanosine phosphorylase
   phosphate + guanosine -> alpha;-D-ribose-1-phosphate + guanine  (cytosol)

1446. NAD-SYNTH-GLN-RXN
   H2O + ATP + L-glutamine + nicotinate adenine dinucleotide -> NAD + H+ + L-glutamate + diphosphate + AMP  (cytosol)
   Genes: GLYMA.05G219500 or GLYMA.08G025800

1447. MERCAPYSTRANS-RXN
   hydrogen cyanide + 3-mercaptopyruvate -> H+ + pyruvate + thiocyanate  (cytosol)
   Genes: GLYMA.08G167100 or GLYMA.15G260300

1448. THIOSULFATE-SULFURTRANSFERASE-RXN
   hydrogen cyanide + thiosulfate -> 2 H+ + Sulfite + thiocyanate  (cytosol)
   Genes: GLYMA.02G047000 or GLYMA.11G082300 or GLYMA.16G126500 or GLYMA.01G161500 or GLYMA.08G167100 or GLYMA.15G260300

1449. UREASE-RXN
   2 H+ + H2O + urea -> CO2 + 2 ammonium  (cytosol)
   Genes: GLYMA.08G103000 or GLYMA.11G248700 or GLYMA.05G146000

1450. AGMATINE-DEIMINASE-RXN
   H2O + agmatine -> ammonium + N-carbamoylputrescine  (cytosol)
   Genes: GLYMA.17G083400

1451. N-CARBAMOYLPUTRESCINE-AMIDASE-RXN
   2 H+ + H2O + N-carbamoylputrescine -> CO2 + ammonium + putrescine  (cytosol)
   Genes: GLYMA.12G185700 or GLYMA.08G074800 or GLYMA.13G315800

1452. ARGININE--TRNA-LIGASE-RXN
   H+ + ATP + L-arginine + tRNAarg -> diphosphate + AMP + L-arginyl-tRNAarg  (cytosol)
   Genes: GLYMA.10G102900 or GLYMA.01G006400 or GLYMA.01G006100 or GLYMA.07G125400 or GLYMA.10G102800

1453. pARG_biomass
   L-arginyl-tRNAarg + Protein-polymerisation-cost_c + Protein-processing-cost_c + Protein-tranlocation-cost_c -> tRNAarg  (cytosol)

1454. RXN-13564
   2 H+ + 2 NADPH + 2 oxygen + 2 L-arginine -> 2 NADP+ + 2 H2O + 2 Nomega;-hydroxy-L-arginine  (cytosol)
   Genes: GLYMA.19G133900 or GLYMA.11G101800 or GLYMA.03G132000 or GLYMA.09G224600 or GLYMA.12G012400

1455. RXN-13565
   NADPH + 2 oxygen + 2 Nomega;-hydroxy-L-arginine -> H+ + NADP+ + 2 H2O + 2 L-citrulline + 2 nitric oxide  (cytosol)
   Genes: GLYMA.19G133900 or GLYMA.11G101800 or GLYMA.03G132000 or GLYMA.09G224600 or GLYMA.12G012400

1456. TRYPTOPHAN--TRNA-LIGASE-RXN
   H+ + ATP + L-Tryptophan + TRP-tRNAs_c -> diphosphate + AMP + L-tryptophanyl-tRNAtrp  (cytosol)
   Genes: GLYMA.03G108900 or GLYMA.04G086500 or GLYMA.13G008200 or GLYMA.06G088000

1457. TRYPTOPHAN-AMINOTRANSFERASE-RXN
   2-oxoglutarate + L-Tryptophan -> L-glutamate + indole-3-pyruvate  (cytosol)
   Genes: GLYMA.17G086500 or GLYMA.02G037600 or GLYMA.06G179000 or GLYMA.05G040400 or GLYMA.04G186700 or GLYMA.01G027400

1458. RXNQT-4366
   H2O + 1-O-methylsalicylate -> H+ + salicylate + methanol  (cytosol)
   Genes: GLYMA.02G063300 or GLYMA.02G063400 or GLYMA.02G063500 or GLYMA.16G145200 or GLYMA.02G062900 or GLYMA.02G063100 or GLYMA.16G145100 or GLYMA.02G063000 or GLYMA.02G063200

1459. 1.2.7.1-Pyruvic-ferredoxin-oxidoredutase
   NAD+ + CoA + 2-OXOBUTANOATE_m -> NADH + CO2 + propanoyl-CoA  (mitochondrion)

1460. 1_5_1_20_RXN_c
   H+ + NADH + METHYLENE-THF_c -> NAD + 5-METHYL-THF_c  (cytosol)
   Genes: GLYMA.06G325300 or GLYMA.04G256100

1461. 1.5.1.25-RXN
   NADP+ + thiomorpholine-3-carboxylate -> 2 H+ + NADPH + 3,4-dehydrothiomorpholine-3-carboxylate  (cytosol)
   Genes: GLYMA.20G163100 or GLYMA.10G230300

1462. 1.5.1.25-RXN
   NAD + thiomorpholine-3-carboxylate -> 2 H+ + NADH + 3,4-dehydrothiomorpholine-3-carboxylate  (cytosol)
   Genes: GLYMA.20G163100 or GLYMA.10G230300

1463. 1.8.3.5-RXN
   oxygen + H2O + S-prenyl-L-cysteine -> hydrogen peroxide + L-cysteine + 3-methyl-2-butenal  (cytosol)
   Genes: GLYMA.06G155700

1464. 12-ALPHA-L-FUCOSIDASE-RXN
   H2O + methyl-2-alpha;-L-fucopyranosyl-beta;-D-galactoside -> methyl-beta;-D-galactoside + L-fucopyranose  (cytosol)
   Genes: GLYMA.10G260800 or GLYMA.20G130400 or GLYMA.01G243600 or GLYMA.10G260900 or GLYMA.04G112000

1465. FUCOKINASE-RXN
   L-fucopyranose + ATP -> H+ + ADP + beta;-L-fucose 1-phosphate  (cytosol)
   Genes: GLYMA.19G257700 or GLYMA.03G259000

1466. RXN-14813
   aldehydo-L-fucose <-> L-fucopyranose  (cytosol)

1467. 2-CARBOXY-D-ARABINITOL-1-PHOSPHATASE-RXN
   H2O + 2-carboxy-D-arabinitol 1-phosphate -> 2-carboxy-D-arabinitol + phosphate  (cytosol)
   Genes: GLYMA.12G085900 or GLYMA.11G188800 or GLYMA.15G073900 or GLYMA.13G239400

1468. 2-HYDROXYBIPHENYL-3-MONOOXYGENASE-RXN
   H+ + NADH + oxygen + 2-hydroxybiphenyl -> NAD + H2O + biphenyl-2, 3-diol  (cytosol)
   Genes: GLYMA.11G248400 or GLYMA.18G008800

1469. 2_KETO_ADIPATE_DEHYDROG_RXN_m
   NAD+ + CoA + 2K-ADIPATE_m -> NADH + CO2 + GLUTARYL-COA_m  (mitochondrion)

1470. GLUTARYL_COA_DEHYDROG_RXN_m
   H+ + GLUTARYL-COA_m + FAD -> FADH2 + GLUTACONYL-COA_m  (mitochondrion)

1471. 2-OCTAPRENYLPHENOL-HYDROX-RXN
   H+ + NADPH + oxygen + 2-octaprenylphenol -> NADP+ + H2O + 3-(all-trans-octaprenyl)benzene-1,2-diol  (cytosol)
   Genes: GLYMA.08G345200

1472. inositol-polyphosphate multikinase
   ATP + D-myo-inositol (1,4,5)-trisphosphate -> H+ + ADP + D-myo-inositol (1,4,5,6)-tetrakisphosphate  (cytosol)
   Genes: GLYMA.12G240900

1473. inositol-polyphosphate multikinase
   ATP + D-myo-inositol (1,4,5,6)-tetrakisphosphate -> H+ + ADP + D-myo-inositol 1,3,4,5,6-pentakisphosphate  (cytosol)
   Genes: GLYMA.12G240900

1474. RXN-7182
   ATP + D-myo-inositol (1,4,5,6)-tetrakisphosphate -> H+ + ADP + D-myo-inositol (1,2,4,5,6)-pentakisphosphate  (cytosol)
   Genes: GLYMA.04G030000 or GLYMA.14G072200 or GLYMA.06G030100

1475. 23-DIMETHYLMALATE-LYASE-RXN
   (2R,3S)-2,3-dimethylmalate -> pyruvate + propanoate  (cytosol)
   Genes: GLYMA.18G299700 or GLYMA.08G362200

1476. PROPIONATE--COA-LIGASE-RXN
   CoA + ATP + propanoate -> diphosphate + AMP + propanoyl-CoA  (cytosol)

1477. acrylyl-CoA reductase (NADH)
   NAD + propanoyl-CoA -> H+ + NADH + acryloyl-CoA  (cytosol)
   Genes: GLYMA.06G270300 or GLYMA.10G187300 or GLYMA.20G203200 or GLYMA.12G134400

1478. 3-HYDROXYBENZOATE-6-MONOOXYGENASE-RXN
   H+ + NADH + oxygen + 3-hydroxybenzoate -> NAD + H2O + gentisate  (cytosol)
   Genes: GLYMA.14G127300 or GLYMA.10G282300

1479. 3-HYDROXYPROPIONATE-DEHYDROGENASE-RXN
   NAD + 3-HYDROXY-PROPIONATE_c -> H+ + NADH + malonate semialdehyde  (cytosol)

1480. 3-OXOACYL-ACP-REDUCT-RXN
   NADP+ + a (3R)-3-hydroxyacyl-[acyl-carrier protein] -> H+ + NADPH + a 3-oxoacyl-[acp]  (cytosol)
   Genes: GLYMA.18G009200 or GLYMA.03G006500 or GLYMA.09G143100 or GLYMA.08G102100 or GLYMA.11G248000 or GLYMA.02G159200 or GLYMA.02G157200

1481. 3-OXOADIPATE-ENOL-LACTONASE-RXN
   H2O + 3-oxoadipate enol lactone -> H+ + 3-oxoadipate  (cytosol)
   Genes: GLYMA.06G083100

1482. 3-OXOLAURATE-DECARBOXYLASE-RXN
   H+ + 3-oxo-dodecanoate -> CO2 + 2-undecanone  (cytosol)
   Genes: GLYMA.07G117900 or GLYMA.07G118000 or GLYMA.11G059500 or GLYMA.01G182700 or GLYMA.11G059400 or GLYMA.01G181300

1483. 3.1.1.78-RXN
   H2O + polyneuridine aldehyde -> CO2 + 16-epivellosimine + methanol  (cytosol)
   Genes: GLYMA.05G083600 or GLYMA.02G063600

1484. RXN-8225
   16-epivellosimine <-> vellosimine  (cytosol)

1485. 3.1.2.14-RXN
   H2O + an oleoyl-[acp] -> H+ + a holo-[acyl-carrier protein] + oleate  (cytosol)
   Genes: GLYMA.08G349200 or GLYMA.17G120400 or GLYMA.06G168000 or GLYMA.05G012300 or GLYMA.04G151600 or GLYMA.06G168100 or GLYMA.06G211300 or GLYMA.04G197400 or GLYMA.20G122900 or GLYMA.04G197500 or GLYMA.10G268200 or GLYMA.18G167300

1486. oleate omega;-hydroxylase
   H+ + NADPH + oxygen + oleate -> NADP+ + H2O + 18-hydroxyoleate  (cytosol)
   Genes: GLYMA.14G192500 or GLYMA.11G175900 or GLYMA.03G008100 or GLYMA.07G069500 or GLYMA.03G129200 or GLYMA.11G212000 or GLYMA.10G068500 or GLYMA.11G185700 or GLYMA.03G193500 or GLYMA.12G087200

1487. RXN-2121
   NADP+ + 18-hydroxyoleate -> H+ + NADPH + 18-oxo-oleate  (cytosol)
   Genes: GLYMA.U040400 or GLYMA.17G132100 or GLYMA.11G026800 or GLYMA.07G009900 or GLYMA.01G048900 or GLYMA.01G048800 or GLYMA.05G050100 or GLYMA.10G239800 or GLYMA.20G154800 or GLYMA.08G193100 or GLYMA.U040500 or GLYMA.13G350300 or GLYMA.02G108400 or GLYMA.15G024200

1488. RXN-2122
   NADP+ + H2O + 18-oxo-oleate -> 2 H+ + NADPH + alpha;,omega;-9Z-octadecenedioate  (cytosol)

1489. RXN-9644
   CoA + ATP + oleate -> diphosphate + AMP + oleoyl-CoA  (cytosol)
   Genes: GLYMA.11G017900 or GLYMA.01G225200 or GLYMA.05G216600 or GLYMA.10G010800 or GLYMA.13G010100 or GLYMA.12G146300 or GLYMA.03G221400 or GLYMA.11G122500 or GLYMA.20G060100 or GLYMA.19G059400 or GLYMA.14G149700 or GLYMA.13G079900 or GLYMA.07G161900 or GLYMA.07G116200 or GLYMA.12G047400 or GLYMA.03G092900 or GLYMA.08G022400 or GLYMA.06G112900 or GLYMA.20G143900 or GLYMA.20G060300 or GLYMA.19G218300 or GLYMA.15G220900 or GLYMA.20G007900 or GLYMA.05G087900 or GLYMA.02G010300 or GLYMA.10G249700 or GLYMA.10G092900

1490. 3.1.2.21-RXN
   H2O + a dodecanoyl-[acp] -> H+ + a holo-[acyl-carrier protein] + laurate  (cytosol)

1491. laurate hydroxylase
   H+ + NADPH + oxygen + laurate -> NADP+ + H2O + omega;-hydroxylaurate  (cytosol)
   Genes: GLYMA.12G160400

1492. RXN-11336
   H+ + NADH + oxygen + laurate -> NAD + H2O + omega;-hydroxylaurate  (cytosol)

1493. RXN-11340
   H+ + NADPH + oxygen + laurate -> NADP+ + H2O + omega;-1 laurate  (cytosol)
   Genes: GLYMA.03G189900 or GLYMA.10G296400

1494. 3.1.3.56-RXN
   H2O + D-myo-inositol (1,4,5)-trisphosphate -> phosphate + D-myo-inositol (1,4)-bisphosphate  (cytosol)
   Genes: GLYMA.17G000600 or GLYMA.07G273800 or GLYMA.14G148400 or GLYMA.16G161500 or GLYMA.07G107000 or GLYMA.20G033400 or GLYMA.11G007800 or GLYMA.01G200500 or GLYMA.13G132700 or GLYMA.17G178700 or GLYMA.02G078700 or GLYMA.11G041600 or GLYMA.17G247600 or GLYMA.03G081200 or GLYMA.09G285200 or GLYMA.08G093200 or GLYMA.10G221000 or GLYMA.20G170500 or GLYMA.05G070400 or GLYMA.09G074600 or GLYMA.01G235300 or GLYMA.15G253900 or GLYMA.14G077900 or GLYMA.20G148600 or GLYMA.20G000800 or GLYMA.05G180400 or GLYMA.17G153000

1495. 3.1.3.57-RXN
   H2O + D-myo-inositol (1,4)-bisphosphate -> phosphate + 1D-myo-inositol 4-monophosphate  (cytosol)
   Genes: GLYMA.05G132200 or GLYMA.08G086800 or GLYMA.13G247100

1496. RXN-10952
   H2O + 1D-myo-inositol 4-monophosphate -> phosphate + myo-inositol  (cytosol)

1497. 3.1.3.76-RXN
   H2O + (9S,10S)-10-hydroxy-9-(phosphonooxy) octadecanoate -> phosphate + (9S,10S)-9,10-dihydroxyoctadecanoate  (cytosol)
   Genes: GLYMA.12G071800 or GLYMA.15G011400 or GLYMA.13G362400 or GLYMA.U020700 or GLYMA.02G056400

1498. 3.5.1.26-RXN
   H2O + N4-(beta;-N-acetyl-D-glucosaminyl)-L-asparagine -> H+ + N-acetyl-beta;-glucosaminylamine + L-aspartate  (cytosol)
   Genes: GLYMA.14G148200 or GLYMA.06G317300

1499. 3.5.1.86-RXN
   H2O + (R)-mandelamide -> (R)-mandelate + ammonium  (cytosol)
   Genes: GLYMA.08G106100

1500. 3.6.1.17-RXN
   H2O + P1,P4-bis(5'-guanosyl) tetraphosphate -> 2 H+ + GTP + GMP  (cytosol)
   Genes: GLYMA.09G117600 or GLYMA.10G195900 or GLYMA.20G194200 or GLYMA.07G165000

1501. 3.7.1.8-RXN
   H2O + 2,6-dioxo-6-phenylhexa-3-enoate -> H+ + benzoate + 2-oxopent-4-enoate  (cytosol)
   Genes: GLYMA.10G111700 or GLYMA.12G184300 or GLYMA.11G209300 or GLYMA.03G194800 or GLYMA.04G056700

1502. BENZOATE--COA-LIGASE-RXN
   CoA + ATP + benzoate -> diphosphate + AMP + benzoyl-CoA  (cytosol)

1503. RXN-6724
   benzoyl-CoA + benzyl alcohol -> CoA + benzylbenzoate  (cytosol)
   Genes: GLYMA.19G242100 or GLYMA.10G159600 or GLYMA.03G244600 or GLYMA.02G001100 or GLYMA.19G242000 or GLYMA.03G244300 or GLYMA.01G152000 or GLYMA.03G244400 or GLYMA.19G241900 or GLYMA.10G000300

1504. RXN-6722
   S-adenosyl-L-methionine + benzoate -> S-adenosyl-L-homocysteine + methyl benzoate  (cytosol)
   Genes: GLYMA.16G134400 or GLYMA.16G134600 or GLYMA.16G134700 or GLYMA.06G010700

1505. RXN-13459
   2-oxopent-4-enoate <-> (3Z)-2-oxopent-3-enoate  (cytosol)

1506. RXN-13463
   (2Z)-2-hydroxypenta-2,4-dienoate <-> 2-oxopent-4-enoate  (cytosol)

1507. RXN-7282
   (2E)-2-hydroxypenta-2,4-dienoate <-> 2-oxopent-4-enoate  (cytosol)

1508. 3.7.1.9-RXN
   H2O + (2Z,4E)-2-hydroxy-6-oxohexa-2,4-dienoate -> H+ + Formate + 2-oxopent-4-enoate  (cytosol)
   Genes: GLYMA.10G172600 or GLYMA.04G224500

1509. 4-NITROPHENYLPHOSPHATASE-RXN
   H2O + 4-nitrophenyl phosphate -> H+ + phosphate + 4-nitrophenol  (cytosol)
   Genes: GLYMA.09G229200 or GLYMA.13G161900 or GLYMA.17G109400 or GLYMA.06G028100 or GLYMA.12G007500 or GLYMA.06G028200

1510. 4.2.1.107-RXN
   (24R,25R)-3alpha;,7alpha;,12alpha;,24-tetrahydroxy-5beta;-cholestanoyl CoA -> H2O + (24E)-3alpha;,7alpha;,12alpha;-trihydroxy-5beta;-cholest-24-enoyl-CoA  (cytosol)
   Genes: GLYMA.14G082800 or GLYMA.17G242300

1511. 4.3.1.17-RXN
   L-Serine -> pyruvate + ammonium  (cytosol)
   Genes: GLYMA.08G013500 or GLYMA.05G206600

1512. 5.1.1.17-RXN
   isopenicillin N -> penicillin N  (cytosol)
   Genes: GLYMA.03G228300 or GLYMA.20G092400 or GLYMA.10G137700 or GLYMA.02G007800 or GLYMA.19G225600

1513. 5.1.1.18-RXN
   L-Serine -> D-serine  (cytosol)
   Genes: GLYMA.05G206600 or GLYMA.08G013500

1514. DSERDEAM-RXN
   D-serine -> pyruvate + ammonium  (cytosol)
   Genes: GLYMA.05G206600 or GLYMA.08G013500

1515. RXN-15581
   D-serine -> H+ + H2O + 2-aminoprop-2-enoate  (cytosol)
   Genes: GLYMA.08G013500 or GLYMA.05G206600

1516. ACETATE--COA-LIGASE-RXN
   CoA + Acetate + ATP -> diphosphate + acetyl-CoA + AMP  (peroxisome)
   Genes: GLYMA.15G135700 or GLYMA.09G029900 or GLYMA.07G242200 or GLYMA.17G031800 or GLYMA.07G242100 or GLYMA.08G115400 or GLYMA.06G208400 or GLYMA.05G155800 or GLYMA.15G207200 or GLYMA.19G107300 or GLYMA.16G044600 or GLYMA.05G157600 or GLYMA.08G113600 or GLYMA.04G144600

1517. ACETYL-COA-ACETYLTRANSFER-RXN
   2 acetyl-CoA <-> CoA + acetoacetyl-CoA  (peroxisome)
   Genes: GLYMA.02G308500 or GLYMA.14G004600 or GLYMA.07G268500 or GLYMA.17G005300

1518. CITSYN-RXN
   H2O + acetyl-CoA + Oxaloacetate -> H+ + CoA + Citrate  (peroxisome)
   Genes: GLYMA.08G157700 or GLYMA.08G311200 or GLYMA.02G288500 or GLYMA.18G104400 or GLYMA.14G026400 or GLYMA.15G268500

1519. MALSYN-RXN
   H2O + acetyl-CoA + Glyoxalate -> H+ + CoA + L-Malate  (peroxisome)
   Genes: GLYMA.17G128100 or GLYMA.05G045900 or GLYMA.17G128000